One subsystem of . (ModelSEED/MicrobiomeNotebooks), a genome-scale metabolic model of Mitsuokella multacida DSM 20544: 16 reactions and 8 genes.
The model file names no subsystems; reactions are grouped by the subsystem or pathway that their identifiers have in BiGG, VMH, KEGG or MetaCyc, so a group may be only a fragment of its pathway.

- Pyruvate + L-Aspartate4-semialdehyde => H2O + H+ + (2S,4S)-4-Hydroxy-2,3,4,5-tetrahydrodipicolinate in the cytosol. L-aspartate-4-semialdehyde hydro-lyase [adding pyruvate and cyclizing; (2S,4S)-4-hydroxy-2,3,4,5-tetrahydrodipicolinate-forming] (EC 4.3.3.7), encoded by JACGKO_05775.
- H2O + NADP + tetrahydrodipicolinate <=> NADPH + H+ + (2S,4S)-4-Hydroxy-2,3,4,5-tetrahydrodipicolinate in the cytosol. 2,3,4,5-tetrahydrodipicolinate:NADP+ 4-oxidoreductase, encoded by JACGKO_05430.
- H2O + NAD + tetrahydrodipicolinate <=> NADH + H+ + (2S,4S)-4-Hydroxy-2,3,4,5-tetrahydrodipicolinate in the cytosol. 2,3,4,5-tetrahydrodipicolinate:NAD+ 4-oxidoreductase (EC 1.17.1.8), encoded by JACGKO_05430.
- LL-2,6-Diaminopimelate <=> meso-2,6-Diaminopimelate in the cytosol. LL-2,6-Diaminoheptanedioate 2-epimerase (EC 5.1.1.7), encoded by JACGKO_06565.
- ATP + meso-2,6-Diaminopimelate + UDP-N-acetylmuramoyl-L-alanyl-D-glutamate => ADP + Phosphate + H+ + UDP-N-acetylmuramoyl-L-alanyl-D-gamma-glutamyl-meso-2-6-diaminopimelate in the cytosol. UDP-N-acetylmuramoyl-L-alanyl-D-glutamate:(L)-meso-2,6-diaminoheptanedioate gamma-ligase (ADP-forming) (EC 6.3.2.13), encoded by JACGKO_02660.
- ATP + Ala-Ala + UDP-N-acetylmuramoyl-L-alanyl-D-gamma-glutamyl-meso-2-6-diaminopimelate => ADP + Phosphate + H+ + UDP-N-acetylmuramoyl-L-alanyl-D-glutamyl-6-carboxy-L-lysyl-D-alanyl- D-alanine in the cytosol. UDP-N-acetylmuramoyl-L-alanyl-D-glutamyl-meso-2,6-diaminoheptanedioate:D-alanyl-D-alanine ligase(ADP-forming) (EC 6.3.2.10, 6.3.2.15), encoded by JACGKO_02665.
- H2O + NADP + meso-2,6-Diaminopimelate <=> NADPH + NH3 + H+ + L-2-Amino-6-oxopimelate in the cytosol. meso-2,6-diaminoheptanedioate:NADP+ oxidoreductase (deaminating) (EC 1.4.1.16), encoded by JACGKO_00890.
- L-2-Amino-6-oxopimelate => H2O + H+ + tetrahydrodipicolinate in the cytosol. rxn03012 (EC 3.5.99.-), no gene assigned.
- NADP + tetrahydrodipicolinate <=> NADPH + H+ + Dihydrodipicolinate in the cytosol. 2,3,4,5-Tetrahydrodipicolinate:NADP+ oxidoreductase (EC 1.3.1.26), encoded by JACGKO_05430.
- H2O + Acetyl-CoA + tetrahydrodipicolinate => CoA + L-2-Acetamido-6-oxopimelate in the cytosol. Acetyl-CoA:L-2,3,4,5-tetrahydrodipicolinate N2-acetyltransferase (EC 2.3.1.89), no gene assigned.
- L-2-Acetamido-6-oxopimelate + L-Glutamate => N-acetyl-LL-2,6-diaminopimelate + 2-Oxoglutarate in the cytosol. Acetyl-L,L-diaminopimelate aminotransferase (EC 2.6.1.-), no gene assigned.
- 2-Oxoglutarate + LL-2,6-Diaminopimelate => H2O + L-Glutamate + H+ + tetrahydrodipicolinate in the cytosol. LL-2,6-diaminoheptanedioate:2-oxoglutarate aminotransferase (EC 2.6.1.83), encoded by JACGKO_05240.
- L-2-Aminoadipate + 2-Oxoglutarate => 2-Oxoadipate + L-Glutamate in the cytosol. L-2-Aminoadipate:2-oxoglutarate aminotransferase (EC 2.6.1.39), no gene assigned.
- NADH + 2-Oxoglutarate + L-Lysine + H+ => H2O + NAD + Saccharopine in the cytosol. N6-(L-1,3-Dicarboxypropyl)-L-lysine:NAD+ oxidoreductase (L-lysine-forming) (EC 1.5.1.7), no gene assigned.
- H2O + N-acetyl-LL-2,6-diaminopimelate => Acetate + LL-2,6-Diaminopimelate in the cytosol. N6-Acetyl-LL-2,6-diaminoheptanedioate amidohydrolase (EC 3.5.1.47), no gene assigned.
- H+ + meso-2,6-Diaminopimelate => CO2 + L-Lysine in the cytosol. meso-2,6-diaminoheptanedioate carboxy-lyase (L-lysine-forming) (EC 4.1.1.20), encoded by JACGKO_01500.

Subsystem: Lysine biosynthesis